NCI_ADR_RES_Zielinski_2017_core (PhysiCelldFBA/dfba_sbml_models): Steroid biosynthesis
Organism: Homo sapiens
6 reactions and 7 genes.
The model file names no subsystems; reactions are grouped by the subsystem or pathway that their identifiers have in BiGG, VMH, KEGG or MetaCyc, so a group may be only a fragment of its pathway.

reaction | equation | compartment | EC | gene rule | PMID
Hydroxymethylglutaryl CoA reductase (ir) | 2 H+ + Hydroxymethylglutaryl-CoA + 2 NADPH → CoA + (R)-Mevalonate + 2 NADP+ | peroxisome | 1.1.1.34 | HMGCR | -
mevalonate kinase (atp) | ATP + (R)-Mevalonate → (R)-5-Phosphomevalonate + ADP + H+ | peroxisome | 2.7.1.36 | MVK | -
phosphomevalonate kinase | (R)-5-Phosphomevalonate + ATP → (R)-5-Diphosphomevalonate + ADP | peroxisome | 2.7.4.2 | PMVK | -
diphosphomevalonate decarboxylase | (R)-5-Diphosphomevalonate + ATP → ADP + CO2 + Isopentenyl diphosphate + Phosphate | peroxisome | 4.1.1.33 | MVD | -
isopentenyl-diphosphate D-isomerase | Isopentenyl diphosphate ⇌ Dimethylallyl diphosphate | peroxisome | 5.3.3.2 | IDI1 or IDI2 | -
lanosterol synthase | (S)-Squalene-2,3-epoxide → Lanosterol | endoplasmic reticulum | 5.4.99.7 | LSS | -